One subsystem of SRR9206443.asm1 (Gibbons-Lab/2021_microbiome_course_data), a genome-scale metabolic model of an organism or community that the file does not name: 6 reactions and 5 genes.
The model file names no subsystems; reactions are grouped by the subsystem or pathway that their identifiers have in BiGG, VMH, KEGG or MetaCyc, so a group may be only a fragment of its pathway.

- 4-aminobenzoate-glutamate [extracellular space] + H+ [extracellular space] -> 4-aminobenzoate-glutamate [cytosol] + H+ [cytosol]. ABG4t2, encoded by k141_125_57.
- Calcium [cytosol] + Sodium [extracellular space] <-> Calcium [extracellular space] + Sodium [cytosol]. CAt6, encoded by k141_190_5. Rhea 29255, 29256; MetaNetX MNXR96460.
- Beta D-Galactose [extracellular space] + H+ [extracellular space] -> Beta D-Galactose [cytosol] + H+ [cytosol]. GALt2_3, no gene assigned.
- H+ [extracellular space] + Sodium [extracellular space] -> H+ [cytosol] + Sodium [cytosol]. NAt6, encoded by k141_142_53 or k141_60_20.
- H+ [extracellular space] + D-Sorbitol [extracellular space] -> H+ [cytosol] + D-Sorbitol [cytosol]. D sorbitol transport in via proton symport, no gene assigned. MetaNetX MNXR104291.
- Sodium [extracellular space] + Phosphate [extracellular space] -> Sodium [cytosol] + Phosphate [cytosol]. Major Facilitator(MFS) TCDB:2.A.1.14.6, encoded by k141_11_13. MetaNetX MNXR102849.

Subsystem: Secondary transporters